Cardiolipin Biosynthesis CL(10:0/i-13:0/i-15:0/i-17:0) (SMP0180930, PW182622)

Organism: Homo sapiens
Category: Metabolic

Description
Cardiolipin (CL) is an important component of the inner mitochondrial membrane where it constitutes about 20% of the total lipid composition. It is essential for the optimal function of numerous enzymes that are involved in mitochondrial energy metabolism (Wikipedia). Cardiolipin biosynthesis occurs mainly in the mitochondria, but there also exists an alternative synthesis route for CDP-diacylglycerol that takes place in the endoplasmic reticulum. This second route may supplement this pathway. All membrane-localized enzymes are coloured dark green in the image. First, dihydroxyacetone phosphate (or glycerone phosphate) from glycolysis is used by the cytosolic enzyme glycerol-3-phosphate dehydrogenase [NAD(+)] to synthesize sn-glycerol 3-phosphate. Second, the mitochondrial outer membrane enzyme glycerol-3-phosphate acyltransferase esterifies an acyl-group to the sn-1 position of sn-glycerol 3-phosphate to form 1-acyl-sn-glycerol 3-phosphate (lysophosphatidic acid or LPA). Third, the enzyme 1-acyl-sn-glycerol-3-phosphate acyltransferase converts LPA into phosphatidic acid (PA or 1,2-diacyl-sn-glycerol 3-phosphate) by esterifying an acyl-group to the sn-2 position of the glycerol backbone. PA is then transferred to the inner mitochondrial membrane to continue cardiolipin synthesis. Fourth, magnesium-dependent phosphatidate cytidylyltransferase catalyzes the conversion of PA into CDP-diacylglycerol. Fifth, CDP-diacylglycerol--glycerol-3-phosphate 3-phosphatidyltransferase synthesizes phosphatidylglycerophosphate (PGP). Sixth, phosphatidylglycerophosphatase and protein-tyrosine phosphatase dephosphorylates PGP to form phosphatidylglycerol (PG). Last, cardiolipin synthase catalyzes the synthesis of cardiolipin by transferring a phosphatidyl group from a second CDP-diacylglycerol to PG. It requires a divalent metal cation cofactor.

Reactions among these elements
1. Dihydroxyacetone phosphate + NADH => Glycerol 3-phosphate + NAD; catalysed by Glycerol-3-phosphate dehydrogenase [NAD(+)], cytoplasmic (GPD1)
2. Decanoyl-CoA + Glycerol 3-phosphate => Coenzyme A + LysoPA(10:0/0:0); catalysed by Glycerol-3-phosphate acyltransferase (GPAM), glycerol-3-phosphate acyltransferase
3. LysoPA(10:0/0:0) + Isotridecanoyl-CoA => Coenzyme A + PA(10:0/i-13:0); catalysed by 1-Acyl-sn-glycerol-3-phosphate acyltransferase epsilon

Proteins
Glycerol-3-phosphate dehydrogenase [NAD(+)], cytoplasmic (GPD1, P21695); 1-Acyl-sn-glycerol-3-phosphate acyltransferase epsilon (AGPAT5, Q9NUQ2); Phosphatidate cytidylyltransferase 2 (CDS2, O95674); CDP-diacylglycerol--glycerol-3-phosphate 3-phosphatidyltransferase, mitochondrial (PGS1, Q32NB8); Phosphatidylglycerophosphatase and protein-tyrosine phosphatase 1 (PTPMT1, Q8WUK0); Cardiolipin synthase (CRLS1, Q9UJA2); Glycerol-3-phosphate acyltransferase

Genes in the diagram
GPAM

Metabolites
CDP-DG(i-15:0/i-17:0); Coenzyme A; Cytidine monophosphate; Cytidine triphosphate; Decanoyl-CoA; Dihydroxyacetone phosphate; Glycerol 3-phosphate; Hydrogen Ion; Isotridecanoyl-CoA; LysoPA(10:0/0:0); NAD; NADH; PA(10:0/i-13:0); PG(16:0/16:0); Phosphate; Pyrophosphate; Water

References
PMID 16678169, PMID 21173190, PMID 22409430, PMID 18238778, PMID 16460752, PMID 24549054, PMID 7772607, PMID 14702039, PMID 17974005